One subsystem of The Consensus Genome-Scale Metabolic Model of Yeast (hongzhonglu/digital_cell_course), a genome-scale metabolic model of Saccharomyces cerevisiae S288C: 12 reactions and 16 genes.

1. acetyl-CoA synthetase, EC 6.2.1.1
   acetate + ATP + CoA -> acetyl-CoA + AMP + diphosphate  (cytoplasm)
   Genes: ACS1 or ACS2
   Evidence: PMID 8910545

2. aldehyde dehydrogenase (acetylaldehyde, NADP), EC 1.2.1.5
   acetaldehyde + H2O + NADP(+) -> acetate + 2 H+ + NADPH  (mitochondrion)
   Genes: ALD5 or ALD4
   Evidence: PMID 15256563

3. homocitrate synthase, EC 2.3.3.14
   2-oxoglutarate + acetyl-CoA + H2O -> CoA + H+ + homocitrate  (nucleus)
   Genes: LYS21 or LYS20
   Note: MetaNetX ID curated (PR #220)

4. L-lactaldehyde:NADP+ 1-oxidoreductase, EC 1.1.1.-, 1.1.1.21, 1.1.1.265, 1.1.1.283
   H+ + methylglyoxal + NADPH -> (S)-lactaldehyde + NADP(+)  (cytoplasm)
   Genes: GRE3 or GRE2
   Evidence: PMID 12722185

5. lactaldehyde dehydrogenase
   (S)-lactaldehyde + H2O + NAD -> (S)-lactate + 2 H+ + NADH  (cytoplasm)
   Genes: GRE2
   Evidence: PMID 3908097

6. malic enzyme (NADP), EC 1.1.1.38
   (S)-malate + NADP(+) -> CO2 + NADPH + pyruvate  (mitochondrion)
   Genes: MAE1
   Evidence: PMID 9603875, 15491864, 22851014

7. (R)-2-hydroxyglutarate:pyruvate oxidoreductase, EC 1.1.99.40
   pyruvate + 2-hydroxyglutarate -> (R)-lactate + 2-oxoglutarate  (mitochondrion)
   Genes: DLD2 or DLD3

8. homocitrate synthase, EC 2.3.3.14
   2-oxoglutarate + acetyl-CoA + H2O -> CoA + H+ + homocitrate  (mitochondrion)
   Genes: LYS21 or LYS20
   Note: MetaNetX ID curated (PR #220)

9. hydroxyacylglutathione hydrolase, EC 3.1.2.6
   (R)-S-lactoylglutathione + H2O -> (R)-lactate + glutathione + H+  (cytoplasm)
   Genes: GLO2

10. lactoylglutathione lyase, EC 4.4.1.5
   glutathione + methylglyoxal -> (R)-S-lactoylglutathione  (cytoplasm)
   Genes: GLO1

11. pyruvate carboxylase, EC 6.4.1.1
   ATP + bicarbonate + pyruvate -> ADP + H+ + oxaloacetate + phosphate  (cytoplasm)
   Genes: PYC2 or PYC1

12. oxaloacetate carboxy-lyase (pyruvate-forming), EC 4.1.3.17, 4.1.1.3
   H+ + oxaloacetate -> CO2 + pyruvate  (cytoplasm)
   Genes: YER010C
   Note: added after new annotation (PR #142)

Subsystem: Pyruvate metabolism